Fatty acid oxidation in Lysinibacillus fusiformis ZB2
Subsystem of AGORA 1.03 Lysinibacillus fusiformis ZB2, a genome-scale metabolic model of Lysinibacillus fusiformis ZB2. It holds 8 reactions and 10 genes.

- Acetyl-CoA + Butanoyl-CoA ⇌ 3-Oxohexanoyl-CoA + Coenzyme A in the cytosol. acetyl-CoA C-acyltransferase (butanoyl-CoA) (r) (EC 2.3.1.16, 2.3.1.9), encoded by ((g.25748.CDS.2491)) or ((g.25748.CDS.3243 or g.25748.CDS.3443 or g.25748.CDS.1943 or g.25748.CDS.1906)) or ((g.25748.CDS.1906 or g.25748.CDS.1943 or g.25748.CDS.3443)).
- Acetyl-CoA + Hexanoyl-CoA (n-C6:0CoA) ⇌ 3-Oxooctanoyl-CoA + Coenzyme A in the cytosol. acetyl-CoA C-acyltransferase (hexanoyl-CoA) (r) (EC 2.3.1.9), encoded by ((g.25748.CDS.2491)) or ((g.25748.CDS.3243 or g.25748.CDS.3443 or g.25748.CDS.1906 or g.25748.CDS.1943)).
- Acetyl-CoA + Octanoyl-CoA (n-C8:0CoA) ⇌ 3-Oxodecanoyl-CoA + Coenzyme A in the cytosol. acetyl-CoA C-acyltransferase (octanoyl-CoA) (r) (EC 2.3.1.16, 2.3.1.9), encoded by ((g.25748.CDS.2491)) or ((g.25748.CDS.3243 or g.25748.CDS.3443 or g.25748.CDS.1943 or g.25748.CDS.1906)).
- Acetyl-CoA + Decanoyl-CoA (n-C10:0CoA) ⇌ 3-Oxododecanoyl-CoA + Coenzyme A in the cytosol. acetyl-CoA C-acyltransferase (decanoyl-CoA) (r) (EC 2.3.1.9), encoded by ((g.25748.CDS.2491)) or ((g.25748.CDS.3243 or g.25748.CDS.1943 or g.25748.CDS.1906 or g.25748.CDS.3443)).
- Acetyl-CoA + Dodecanoyl-CoA (n-C12:0CoA) ⇌ 3-Oxotetradecanoyl-CoA + Coenzyme A in the cytosol. acetyl-CoA C-acyltransferase (dodecanoyl-CoA) (r) (EC 2.3.1.16, 2.3.1.9), encoded by ((g.25748.CDS.2491)) or ((g.25748.CDS.1943 or g.25748.CDS.1906 or g.25748.CDS.3443 or g.25748.CDS.3243)).
- Acetyl-CoA + Tetradecanoyl-CoA (n-C14:0CoA) ⇌ 3-oxopalmitoyl-CoA(4-) + Coenzyme A in the cytosol. acetyl-CoA C-acyltransferase (tetradecanoyl-CoA) (r) (EC 2.3.1.155, 2.3.1.16, 2.3.1.9), encoded by ((g.25748.CDS.2491)) or ((g.25748.CDS.3243 or g.25748.CDS.3443 or g.25748.CDS.1943 or g.25748.CDS.1906)).
- acyl carrier protein + Acetyl-CoA ⇌ Acetyl-ACP + Coenzyme A in the cytosol. Acetyl Coenzyme A Acp Transacylase (EC 2.3.1.-, 2.3.1.179, 2.3.1.180), encoded by (g.25748.CDS.2708 or g.25748.CDS.3997) and (g.25748.CDS.2557 or g.25748.CDS.4059).
- acyl carrier protein + Malonyl-CoA ⇌ Coenzyme A + Malonyl-[acyl-carrier protein] in the cytosol. Malonyl Coenzyme A-Acp Transacylase (EC 2.3.1.-, 2.3.1.0, 2.3.1.39), encoded by g.25748.CDS.1700.